Organism: Saccharomyces cerevisiae
Category: Metabolic

Summary
The biosynthesis of cardiolipin (CL) begins in the endoplasmic reticulum. Glycerone phosphate interacts with an NADPH resulting in the release of NADP and glycerol 3-phosphate. Glycerol 3-phosphate reacts with glycerol-3-phosphate O-acyltransferase resulting in the release of 1-acyl-sn-glycerol 3-phosphate (lysophosphatidic acid or LysoPA). The resulting compound reacts with an acyl-CoA via lysophosphatidate acyltransferase, resulting in the release of a phosphatidic acid (PA or 1,2-diacyl-sn-glycerol 3-phosphate). Phosphatidic acid is transported to the mitochondrial outer membrane. Once in, it gets transported into the mitochondrial inner membrane. The phosphatidic acid reacts with cytidine triphosphate through a phosphatidate cytidyltransferase resulting in the release of a CDP-diacylglycerol (CDP-DG). The resulting compound reacts with a glycerol 3-phosphate through a CDP-diacylglycerol-glycerol-3-phosphate 3-phosphatidyltransferase resulting in the release of cytidine monophosphate and phosphatidylglycerophosphate (PGP). PGP reacts with phosphatidylglycerophosphatase GEP4 resulting in the release of phosphatidylglycerol (PG). PG reacts with a CDP-DG through a cardiolipin synthase resulting in the release of CL and cytidine monophosphate. Cardiolipin remodelling begins with the removal of an acyl chain to form 1-monolysocardiolipin (1-MLCL) via the lipase Cld1p. This is followed by the enzyme Taz1p transferring an acyl chain from a phospholipid (e.g. phosphatidylcholine) to reform cardiolipin.

Steps
1. Hydrogen Ion + Glycerone phosphate + NADPH => NADP + Glycerol 3-phosphate
2. (2E)-Hexadecenoyl-CoA + Glycerol 3-phosphate => Coenzyme A + 1-palmitoylglycerol 3-phosphate; catalysed by Glycerol-3-phosphate O-acyltransferase (GPT2, SCT1)
3. Palmityl-CoA + 1-palmitoylglycerol 3-phosphate => Coenzyme A + PA(10:0/20:1(11Z)); catalysed by oleoyl-CoA: lysophosphatidate acyltransferase (LOA1, ALE1, TGL4, SLC1, TGL5)
4. Transport: PA(10:0/20:1(11Z)) [Mitochondrial Outer Membrane] => PA(10:0/20:1(11Z)) [Inner Membrane]; transporter: Ups1/Mdm35p heterodimer (UPS1, MDM35)
5. Transport: PA(10:0/20:1(11Z)) [Endoplasmic Reticulum] => PA(10:0/20:1(11Z)) [Mitochondrial Outer Membrane]; transporter: ERMES COMPLEX (MMM1, MDM12, MDM10, MDM34)
6. Cytidine triphosphate + PA(10:0/20:1(11Z)) + Hydrogen Ion => CDP-DG(10:0/20:1(11Z)) + Pyrophosphate; catalysed by Phosphatidate cytidylyltransferase (CDS1, TAM41); EC 2.7.7.41
7. CDP-DG(10:0/20:1(11Z)) + Glycerol 3-phosphate => Cytidine monophosphate + PGP(10:0/20:1(11Z)) + Hydrogen Ion; catalysed by CDP-diacylglycerol--glycerol-3-phosphate 3-phosphatidyltransferase (PGS1); EC 2.7.8.5
8. Water + PGP(10:0/20:1(11Z)) => PG(10:0/20:1(11Z)) + Phosphate; catalysed by Phosphatidylglycerophosphatase GEP4, mitochondrial (GEP4); EC 3.1.3.27
9. PG(10:0/20:1(11Z)) + CDP-DG(20:1(11Z)/22:1(9Z)) => Cytidine monophosphate + CL(10:0/20:1(11Z)/20:1(11Z)/22:1(9Z)) + Hydrogen Ion; catalysed by Cardiolipin synthase (CMP-forming) (CRD1); EC 2.7.8.41
10. CL(10:0/20:1(11Z)/20:1(11Z)/22:1(9Z)) => CL(10:0/20:1(11Z)/20:1(11Z)/22:1(9Z)) (the change is not specified)
11. CL(10:0/20:1(11Z)/20:1(11Z)/22:1(9Z)) => 1-MLCL(0:0/16:0/16:0/16:0); catalysed by lipase Cldp1 (CENPK1137D_3078)
12. 1-MLCL(0:0/16:0/16:0/16:0) => 2-MLCL(16:0/16:0/16:0/0:0)
13. 2-MLCL(16:0/16:0/16:0/0:0) => 2-MLCL(16:0/16:0/16:0/0:0) (the change is not specified)
14. 2-MLCL(16:0/16:0/16:0/0:0) => CL(10:0/20:1(11Z)/20:1(11Z)/22:1(9Z)); catalysed by transacylase Taz1p (CENPK1137D_1833)

Proteins
Glycerol-3-phosphate O-acyltransferase 2 (GPT2, P36148); Glycerol-3-phosphate O-acyltransferase 1 (SCT1, P32784); acyl-CoA:lyso-phospholipid acyltransferase (ALE1, Q08548); Probable 1-acyl-sn-glycerol-3-phosphate acyltransferase (SLC1, P33333); Lipase 4 (TGL4, P36165); Lysophosphatidic acid:oleoyl-CoA acyltransferase 1 (LOA1, Q06508); Lipase 5 (TGL5, Q12043); CDP-diacylglycerol--glycerol-3-phosphate 3-phosphatidyltransferase (PGS1, P25578); Phosphatidate cytidylyltransferase, mitochondrial (TAM41, P53230); Phosphatidylglycerophosphatase GEP4, mitochondrial (GEP4, P38812); Protein UPS1, mitochondrial (UPS1, Q05776); Mitochondrial distribution and morphology protein 34 (MDM34, P53083); Phosphatidate cytidylyltransferase (CDS1, P38221); Mitochondrial distribution and morphology protein 35 (MDM35, O60200); Maintenance of mitochondrial morphology protein 1 (MMM1, P41800); Mitochondrial distribution and morphology protein 10 (MDM10, P18409); Mitochondrial distribution and morphology protein 12 (MDM12, Q92328); Cardiolipin synthase (CMP-forming) (CRD1, Q07560); lipase Cldp1 (CENPK1137D_3078, N1P9W4); transacylase Taz1p (CENPK1137D_1833, N1NWI7)

Metabolites
(2E)-Hexadecenoyl-CoA; 1-MLCL(0:0/16:0/16:0/16:0); 1-palmitoylglycerol 3-phosphate; 2-MLCL(16:0/16:0/16:0/0:0); CDP-DG(10:0/20:1(11Z)); CDP-DG(20:1(11Z)/22:1(9Z)); CL(10:0/20:1(11Z)/20:1(11Z)/22:1(9Z)); Coenzyme A; Cytidine monophosphate; Cytidine triphosphate; Glycerol 3-phosphate; Glycerone phosphate; Hydrogen Ion; NADP; NADPH; PA(10:0/20:1(11Z)); PG(10:0/20:1(11Z)); PGP(10:0/20:1(11Z)); Palmityl-CoA; Phosphate; Pyrophosphate; Water

Pathway: Cardiolipin Biosynthesis CL(10:0/20:1(11Z)/20:1(11Z)/22:1(9Z)) (SMP0005035, PW005833)